Reactions with no subsystem in an organism that the file does not name (part 6 of 19)
Subsystem of OptFlux repository model recon2, a genome-scale metabolic model of an organism that the file does not name. It holds 4281 reactions.

1216. carnitine O-aceyltransferase, peroxisomal
   Propanoyl-CoA + L-Carnitine <=> CoA + propionyl-carnitine  (peroxisome)

1217. RE1836
   O2 + 3alpha,7alpha-Dihydroxy-5beta-cholestanoyl-CoA + CoA <=> chenodeoxycholoyl-CoA(4-) + H2O + Propanoyl-CoA  (peroxisome)

1218. RE1835, EC 3.1.2.27
   chenodeoxycholoyl-CoA(4-) + H2O <=> H+ + CoA + chenodeoxycholate  (peroxisome)

1219. Propanoyl-CoA:acetyl-CoA C-acyltransferase Bile acid biosynthesis EC:2.3.1.16
   chenodeoxycholoyl-CoA(4-) + 4 H+ + Propanoyl-CoA <=> 3alpha,7alpha-Dihydroxy-5beta-cholestanoyl-CoA + H2O + CoA  (peroxisome)

1220. alpha-methylacyl-CoA racemase (reductase)
   0.5 O2 + 3alpha,7alpha-Dihydroxy-5beta-cholestanoyl-CoA => H2O + 3alpha,7alpha-Dihydroxy-5beta-cholest-24-enoyl-CoA  (peroxisome)

1221. RE1845
   chenodeoxycholoyl-CoA(4-) + taurine <=> taurochenodeoxycholic acid + CoA  (peroxisome)

1222. RE3090
   3-oxo-(2S,6R,10R)-trimethyl-hendecanoyl-CoA + CoA <=> 4(R),8-dimethyl-nonanoyl-CoA + Propanoyl-CoA  (peroxisome)

1223. RE2649
   H2O + Propanoyl-CoA <=> H+ + propionate + CoA  (peroxisome)

1224. RE1516
   linoleic coenzyme A + FAD <=> trans,cis,cis-2,9,12-octadecatrienoyl-CoA + FADH2(2-)  (peroxisome)

1225. RE1523
   H2O + trans,cis,cis-2,9,12-octadecatrienoyl-CoA <=> (3S)-3-hydroxylinoleoyl-CoA  (peroxisome)

1226. RE0512
   (3S)-3-hydroxylinoleoyl-CoA + NAD+ <=> H+ + 3-oxolinoleoyl-CoA + NADH  (peroxisome)

1227. RE1531
   CoA + 3-oxolinoleoyl-CoA <=> cis,cis-palmito-7,10-dienoyl-CoA + Acetyl-CoA  (peroxisome)

1228. acetyl-CoA C-acetyltransferase, mitochondrial, EC 2.3.1.9
   2 Acetyl-CoA => CoA + acetoacetyl-CoA(4-)  (peroxisome)

1229. 3-hydroxyacyl-CoA dehydrogenase (acetoacetyl-CoA) (peroxisome), EC 1.1.1.35
   H+ + NADH + acetoacetyl-CoA(4-) <=> NAD+ + (S)-3-hydroxybutanoyl-CoA(4-)  (peroxisome)

1230. 3-hydroxyacyl-CoA dehydratase (3-hydroxybutanoyl-CoA) (perioxisome), EC 4.2.1.150, 4.2.1.17, 4.2.1.55
   (S)-3-hydroxybutanoyl-CoA(4-) <=> crotonoyl-CoA(4-) + H2O  (peroxisome)

1231. RE3336
   CoA + 3,5-dioxo-12(R)-hydroxy-eicosa-8E,10E,14Z-trienoyl-CoA <=> 3-oxo-10(R)-hydroxy-octadeca-6E,8E,12Z-trienoyl-CoA + Acetyl-CoA  (peroxisome)

1232. RE3339
   3-oxo-10(R)-hydroxy-octadeca-6E,8E,12Z-trienoyl-CoA + H2O <=> H+ + CoA + 3-oxo-10(R)-hydroxy-octadeca-6E,8E,12Z-trienoate  (peroxisome)

1233. RE3559
   CoA + 18,20-dioxo-20-CoA-leukotriene B4 <=> 18-CoA-18-oxo-dinorleukotriene B4 + Acetyl-CoA  (peroxisome)

1234. RE3560
   18-CoA-18-oxo-dinorleukotriene B4 + H2O <=> H+ + CoA + omega-carboxy-trinor-leukotriene B4  (peroxisome)

1235. RE3443
   3-oxo-5(S),12(R)-dihydroxy-eicosa-8-trans-6,14-cis-trienoyl-CoA + CoA <=> Acetyl-CoA + 3(S),10(R)-OH-octadeca-6-trans-4,12-cis-trienoyl-CoA  (peroxisome)

1236. RE3444
   H2O + 3(S),10(R)-OH-octadeca-6-trans-4,12-cis-trienoyl-CoA <=> H+ + CoA + 3(S),10(R)-OH-octadeca-6-trans-4,12-cis-trienoate  (peroxisome)

1237. carnitine O-acetyltransferase, reverse direction, peroxisomal, EC 2.3.1.7
   L-Carnitine + Acetyl-CoA <=> CoA + O-acetylcarnitine  (peroxisome)

1238. transport of acetylcarnitine from peroxisomes to cytosol
   O-acetylcarnitine [peroxisome] <=> O-acetylcarnitine [cytoplasm]

1239. O-acetylcarnintine transport into mitochondria via diffusion
   O-acetylcarnitine [cytoplasm] => O-acetylcarnitine [mitochondrion]

1240. RE3575
   CoA-20-COOH-18-oxo-LTE4 + CoA <=> Acetyl-CoA + CoA-omega-COOH-dinor-LTE4  (peroxisome)

1241. RE3580
   O2 + CoA-omega-COOH-dinor-LTE4 => CoA-18-COOH-16E-dinor-LTE5 + Hydrogen peroxide  (peroxisome)

1242. RE3581
   CoA-18-COOH-16E-dinor-LTE5 + H+ + NADPH <=> CoA-18-COOH-15E-dinor-LTE4 + NADP+  (peroxisome)

1243. RE3582
   CoA-18-COOH-15E-dinor-LTE4 <=> 16E-18-oxo-18-CoA-dinor-LTE4  (peroxisome)

1244. RE3583
   16E-18-oxo-18-CoA-dinor-LTE4 + H2O <=> 16(S)-hydroxy-18-oxo-18-CoA-LTE4  (peroxisome)

1245. RE3573
   H+ + NADH + 16,18-oxo-18-CoA-dinor-LTE4 <=> NAD+ + 16(S)-hydroxy-18-oxo-18-CoA-LTE4  (peroxisome)

1246. RE3574
   H2O + CoA-omega-COOH-dinor-LTE4 <=> H+ + CoA + 18-carboxy-dinor-LTE4  (peroxisome)

1247. RE3097
   CoA + 3-oxo-(4R,8R,12R)-trimethyl-tridecanoyl-CoA <=> Acetyl-CoA + (2R,6R,10R)-trimethyl-hendecanoyl-CoA  (peroxisome)

1248. RE3083
   (2S,6R,10R)-trimethyl-hendecanoyl-CoA <=> (2R,6R,10R)-trimethyl-hendecanoyl-CoA  (peroxisome)

1249. RE3139
   CoA + 3-oxo-all-cis-6,9,12,15,18,21-tetracosahexaenoyl-CoA <=> docosa-4,7,10,13,16,19-all-cis-hexaenoyl-CoA + Acetyl-CoA  (peroxisome)

1250. RE2917
   3-oxomyrist-7-enoyl-CoA + CoA <=> Acetyl-CoA + cis-laur-5-enoyl-CoA  (peroxisome)

1251. RE2915
   trans,cis-dodeca-2,5-dienoyl-CoA + FADH2(2-) <=> FAD + cis-laur-5-enoyl-CoA  (peroxisome)

1252. RE2916
   CoA + 3-oxopalmitoleoyl-CoA <=> cis-myrist-7-enoyl-CoA + Acetyl-CoA  (peroxisome)

1253. RE2914
   cis-myrist-7-enoyl-CoA + FAD <=> FADH2(2-) + trans,cis-myristo-2,7-dienoyl-CoA  (peroxisome)

1254. RE2920
   H2O + trans,cis-myristo-2,7-dienoyl-CoA <=> cis-(3S)-hydroxytetradec-7-enoyl-CoA  (peroxisome)

1255. RE2909
   cis-(3S)-hydroxytetradec-7-enoyl-CoA + NAD+ <=> 3-oxomyrist-7-enoyl-CoA + H+ + NADH  (peroxisome)

1256. acyl-Coenzyme A oxidase 2, branched chain
   O2 + 3alpha,7alpha,12alpha-Trihydroxy-5beta-cholestanoyl-CoA(S) + FADH2(2-) => 2 H2O + FAD + 3alpha,7alpha,12alpha-Trihydroxy-5beta-cholest-24-enoyl-CoA  (peroxisome)

1257. hydroxysteroid (17-beta) dehydrogenase 4
   O2 + H+ + 3alpha,7alpha,12alpha-Trihydroxy-5beta-cholest-24-enoyl-CoA + NADPH => H2O + NADP+ + 3alpha,7alpha,12alpha-trihydroxy-24-oxo-5beta-cholestan-26-oyl-CoA(4-)  (peroxisome)

1258. peroxisomal thiolase 2, EC 2.3.1.176
   CoA + 3alpha,7alpha,12alpha-trihydroxy-24-oxo-5beta-cholestan-26-oyl-CoA(4-) => choloyl-CoA(4-) + Propanoyl-CoA  (peroxisome)

1259. RE1834
   choloyl-CoA(4-) + H2O <=> H+ + Cholate c + CoA  (peroxisome)

1260. bile acid Coenzyme A: amino acid N-acyltransferase, EC 2.3.1.65
   choloyl-CoA(4-) + taurine => CoA + taurocholic acid  (peroxisome)

1261. RE3248
   H2O + 3alpha,7alpha,12alpha-Trihydroxy-5beta-cholest-24-enoyl-CoA <=> 24(R),25(R)-varanoyl-CoA  (peroxisome)

1262. RE3250
   NAD+ + 24(R),25(R)-varanoyl-CoA <=> 24-oxo-25(R)-trihydroxycoprostanoyl-CoA + H+ + NADH  (peroxisome)

1263. RE2913
   palmitoleyl-CoA(4-) + FAD <=> trans,cis-hexadeca-2,9-dienoyl-CoA + FADH2(2-)  (peroxisome)

1264. RE2919
   H2O + trans,cis-hexadeca-2,9-dienoyl-CoA <=> (S)-3-hydroxypalmitoleoyl-CoA  (peroxisome)

1265. RE2908
   (S)-3-hydroxypalmitoleoyl-CoA + NAD+ <=> H+ + 3-oxopalmitoleoyl-CoA + NADH  (peroxisome)

1266. RE3158
   CoA + 3-oxo-all-cis-6,9,12,15,18-tetracosapentaenoyl-CoA <=> Acetyl-CoA + adrenoyl-CoA  (peroxisome)

1267. Beta oxidation of long chain fatty acid
   2 O2 + 5 H2O + 5 CoA + 5 NAD+ + gamma-linolenoyl-CoA(4-) => 5 H+ + 5 Acetyl-CoA + 2 Hydrogen peroxide + Octanoyl-CoA (n-C8:0CoA) + 5 NADH  (peroxisome)

1268. fatty acid beta oxidation(C8-->C6)x
   O2 + H2O + CoA + NAD+ + Octanoyl-CoA (n-C8:0CoA) => Hexanoyl-CoA (n-C6:0CoA) + H+ + Acetyl-CoA + Hydrogen peroxide + NADH  (peroxisome)

1269. esterification of of hexanoylcoa for transport  into cytosol
   Hexanoyl-CoA (n-C6:0CoA) + L-Carnitine <=> CoA + hexanoyl carnitine  (peroxisome)

1270. fatty acid beta oxidation(C6-->C4)x
   O2 + Hexanoyl-CoA (n-C6:0CoA) + H2O + CoA + NAD+ => H+ + Butanoyl-CoA + Acetyl-CoA + Hydrogen peroxide + NADH  (peroxisome)

1271. esterification of butyrylcoa to butyrylcarnitine for transport
   Butanoyl-CoA + L-Carnitine <=> butyryl carnitine + CoA  (peroxisome)

1272. RE2997
   O2 + gamma-linolenoyl-CoA(4-) => Hydrogen peroxide + 2E,6Z,9Z,12Z-octadecatetraenoyl-CoA  (peroxisome)

1273. RE2990
   H2O + 2E,6Z,9Z,12Z-octadecatetraenoyl-CoA <=> 3(S)-hydroxy-6Z,9Z,12Z-octadecatrienoyl-CoA  (peroxisome)

1274. RE2991
   NAD+ + 3(S)-hydroxy-6Z,9Z,12Z-octadecatrienoyl-CoA <=> 3-oxo-6Z,9Z,12Z-octadecatrienoyl-CoA + H+ + NADH  (peroxisome)

1275. fatty acid beta oxidation(C14DC-->C12DC)x
   O2 + H2O + CoA + NAD+ + tetradecanedioylcoa => H+ + dodecanedioylcoa + Acetyl-CoA + Hydrogen peroxide + NADH  (peroxisome)

1276. thioesterification of dodecanedioyl coa for release into cytosol
   H2O + dodecanedioylcoa => H+ + Dodecanedioic acid + CoA  (peroxisome)

1277. transport of Dodecanedioic acid by diffusion
   Dodecanedioic acid [peroxisome] <=> Dodecanedioic acid [cytoplasm]

1278. activation of Dodecanedioic acid
   Dodecanedioic acid + ATP(4-) + CoA => dodecanedioylcoa + AMP + Diphosphate  (cytoplasm)

1279. fatty acid beta oxidation(C12DC-->C10DC)x
   O2 + H2O + dodecanedioylcoa + CoA + NAD+ => H+ + sebacoylcoa + Acetyl-CoA + Hydrogen peroxide + NADH  (peroxisome)

1280. production of sebacoyl carnitine
   sebacoylcoa + L-Carnitine <=> CoA + sebacoyl carnitine  (peroxisome)

1281. fatty acid beta oxidation(C10DC-->C8DC)
   O2 + H2O + sebacoylcoa + CoA + NAD+ => H+ + Acetyl-CoA + Hydrogen peroxide + NADH + suberylcoa  (peroxisome)

1282. fatty acid beta oxidation(C8DC-->C6DC)x
   O2 + H2O + CoA + NAD+ + suberylcoa => adipoylcoa + H+ + Acetyl-CoA + Hydrogen peroxide + NADH  (peroxisome)

1283. fatty acid beta oxidation(C6DC-->C4DC)x
   O2 + adipoylcoa + H2O + CoA + NAD+ => H+ + Acetyl-CoA + Hydrogen peroxide + Succinyl-CoA + NADH  (peroxisome)

1284. thioesterification of succinyl coa for release into cytosol, EC 3.1.2.3
   H2O + Succinyl-CoA => H+ + CoA + Succinate  (peroxisome)

1285. production of succinyl carnitine
   L-Carnitine + Succinyl-CoA <=> CoA + succinyl carnitine  (peroxisome)

1286. production of adipoyl carnitine
   adipoylcoa + L-Carnitine <=> adipoyl carnitine + CoA  (peroxisome)

1287. thioesterification of adipoyl coA for release into cytosol
   adipoylcoa + H2O => H+ + CoA + adipic acid  (peroxisome)

1288. transport into cytosol (diffusion)
   adipic acid [peroxisome] <=> adipic acid [cytoplasm]

1289. activation of adipic acid for formation of adipoyl carnitine
   ATP(4-) + adipic acid + CoA => AMP + Diphosphate + adipoylcoa  (cytoplasm)

1290. thioesterification of suberyl coa for release into cytosol
   H2O + suberylcoa => suberic acid + H+ + CoA  (peroxisome)

1291. transport of suberic acid into cytosol (diffusion)
   suberic acid [peroxisome] <=> suberic acid [cytoplasm]

1292. activation of suberic acid for formation of suberyl carnitine
   ATP(4-) + CoA + suberic acid => AMP + Diphosphate + suberylcoa  (cytoplasm)

1293. production of suberyl carnitine
   L-Carnitine + suberylcoa <=> CoA + suberyl carnitine  (peroxisome)

1294. thioesterification of sebacoylcoa for release into cytosol
   H2O + sebacoylcoa => H+ + sebacicacid + CoA  (peroxisome)

1295. transport of sebacic acid into cytosol (diffusion)
   sebacicacid [peroxisome] <=> sebacicacid [cytoplasm]

1296. activation of sebacic acidd
   ATP(4-) + sebacicacid + CoA => sebacoylcoa + AMP + Diphosphate  (cytoplasm)

1297. production of dodecanedioyl carnitine
   dodecanedioylcoa + L-Carnitine <=> CoA + dodecanedioyl carnitine  (peroxisome)

1298. transport of hexadecanedioyl coa
   hexadecanedioylcoa [endoplasmic reticulum] <=> hexadecanedioylcoa [cytoplasm]

1299. Palmitate:CoA ligase (AMP-forming) Fatty acid metabolism EC:6.2.1.3
   ATP(4-) + Hexadecanoate (n-C16:0) + CoA => Palmitoyl-CoA (n-C16:0CoA) + Diphosphate + H+ + AMP  (endoplasmic reticulum)

1300. B mannosyltransferase, endoplasmic reticulum
   0.1 Dolichyl phosphate D-mannose, human uterine homolog + (mannosyl),(phosphoethanolaminyl)-mannosyl-glucosylaminyl-acylphosphatidylinositol (B) => H+ + 0.1 dolichyl phosphate(2-) + (dimannosyl),(phosphoethanolaminyl)-mannosyl-glucosylaminyl-acylphosphatidylinositol (H6)  (endoplasmic reticulum)

1301. H5 mannosyltransferase, endoplasmic reticulum
   phosphoethanolaminyl-mannosyl-glucosylaminyl-acylphosphatidylinositol (H5) + 0.1 Dolichyl phosphate D-mannose, human liver homolog => H+ + 0.1 dolichyl phosphate(2-) + (mannosyl),(phosphoethanolaminyl)-mannosyl-glucosylaminyl-acylphosphatidylinositol (B)  (endoplasmic reticulum)

1302. H3 phosphoethanolaminyl transferase, endoplasmic reticulum
   dimannosyl-glucosaminyl-acylphosphatidylinositol (H3) + phosphatidylethanolamine => diglyceride + (mannosyl),(phosphoethanolaminyl)-mannosyl-glucosylaminyl-acylphosphatidylinositol (B)  (endoplasmic reticulum)

1303. H4 phosphoethanolaminyl transferase, endoplasmic reticulum
   trimannosyl-glucosaminyl-acylphosphatidylinositol (H4) + phosphatidylethanolamine => diglyceride + phosphoethanolaminyl-trimannosyl-glucosaminyl-acylphosphatidylinositol (H6')  (endoplasmic reticulum)

1304. phosphatidylethanolamine N-methyltransferase
   3 S-adenosyl-L-methionine + phosphatidylethanolamine => Phosphatidylcholine + 3 H+ + 3 S-adenosyl-L-homocysteine  (endoplasmic reticulum)

1305. choline phosphatase
   Phosphatidylcholine + H2O => H+ + choline + phosphatidate(2-)  (endoplasmic reticulum)

1306. RE3267
   CDP-ethanolamine(1-) + 1,2-Diacyl-sn-glycerol (didodecanoyl, n-C12:0) <=> H+ + CMP(2-) + phosphatidylethanolamine  (endoplasmic reticulum)

1307. Postulated transport reaction
   CMP [cytoplasm] <=> CMP(2-) [endoplasmic reticulum]

1308. H4 phosphoethanolaminyl transferase, endoplasmic reticulum
   trimannosyl-glucosaminyl-acylphosphatidylinositol (H4) + phosphatidylethanolamine => diglyceride + (dimannosyl),(phosphoethanolaminyl)-mannosyl-glucosylaminyl-acylphosphatidylinositol (H6)  (endoplasmic reticulum)

1309. L-cystine/glycine exchanger (cystine in)
   L-serine [cytoplasm] + L-cystine [extracellular space] => L-serine [extracellular space] + L-cystine [cytoplasm]

1310. L-serine/L-cysteine Na-dependent exchange (Ser-L in)
   L-cysteine [cytoplasm] + L-serine [extracellular space] + Sodium [extracellular space] => Sodium [cytoplasm] + L-cysteine [extracellular space] + L-serine [cytoplasm]

1311. transport of L-Cysteine into the intestinal cells by ATB0 transporter
   Chloride [extracellular space] + L-cysteine [extracellular space] + 2 Sodium [extracellular space] => L-cysteine [cytoplasm] + 2 Sodium [cytoplasm] + Chloride [cytoplasm]

1312. glycine reversible transport via sodium and chloride symport (2:1:1)
   Chloride [extracellular space] + 2 Sodium [extracellular space] + Glycine [extracellular space] <=> Glycine [cytoplasm] + 2 Sodium [cytoplasm] + Chloride [cytoplasm]

1313. Na+-K+-Cl- cotransport
   potassium [extracellular space] + 2 Chloride [extracellular space] + Sodium [extracellular space] <=> potassium [cytoplasm] + Sodium [cytoplasm] + 2 Chloride [cytoplasm]

1314. RE2513, EC 1.11.2.2
   Hydrogen peroxide + H+ + Chloride <=> hypochlorous acid + H2O  (cytoplasm)

1315. RE2514
   H+ + hypochlorous acid + Nitrite <=> nitryl chloride + H2O  (cytoplasm)

1316. glycine reversible transport via sodium and chloride symport (3:1:1)
   Chloride [extracellular space] + 3 Sodium [extracellular space] + Glycine [extracellular space] <=> Glycine [cytoplasm] + 3 Sodium [cytoplasm] + Chloride [cytoplasm]

1317. K+-Cl- cotransporter (NH4+)
   Chloride [extracellular space] + ammonium [extracellular space] <=> Ammonium [cytoplasm] + Chloride [cytoplasm]

1318. Na+-K+-Cl- cotransport (NH4+)
   2 Chloride [extracellular space] + Sodium [extracellular space] + ammonium [extracellular space] <=> Sodium [cytoplasm] + Ammonium [cytoplasm] + 2 Chloride [cytoplasm]

1319. L-threonine/glycine reversible exchange
   Glycine [cytoplasm] + L-threonine [extracellular space] <=> L-threonine [cytoplasm] + Glycine [extracellular space]

1320. glycine transport via sodium symport
   Sodium [extracellular space] + Glycine [extracellular space] => Glycine [cytoplasm] + Sodium [cytoplasm]

1321. RE2638
   Glycine + ATP(4-) + lithocholate <=> AMP + 2 H+ + Diphosphate + glycolithocholate + CoA  (cytoplasm)

1322. Resistance-Nodulation-Cell Division (RND) TCDB:2.A.60.1.14
   Reduced glutathione [cytoplasm] + Bicarbonate [cytoplasm] + glycolithocholate [extracellular space] <=> Bicarbonate [extracellular space] + glycolithocholate [cytoplasm] + glutathionate(1-) [extracellular space]

1323. Resistance-Nodulation-Cell Division (RND) TCDB:2.A.60.1.5
   Reduced glutathione [cytoplasm] + Bicarbonate [cytoplasm] + leukotriene C4(2-) [extracellular space] <=> Bicarbonate [extracellular space] + leukotriene C4(2-) [cytoplasm] + glutathionate(1-) [extracellular space]

1324. Resistance-Nodulation-Cell Division (RND) TCDB:2.A.60.1.14
   Reduced glutathione [cytoplasm] + Bicarbonate [cytoplasm] + prostaglandin E2(1-) [extracellular space] <=> Bicarbonate [extracellular space] + glutathionate(1-) [extracellular space] + prostaglandin E2(1-) [cytoplasm]

1325. Resistance-Nodulation-Cell Division (RND) TCDB:2.A.60.1.14
   Reduced glutathione [cytoplasm] + Bicarbonate [cytoplasm] + reverse-triiodthyronine [extracellular space] <=> Bicarbonate [extracellular space] + glutathionate(1-) [extracellular space] + reverse-triiodthyronine [cytoplasm]

1326. Resistance-Nodulation-Cell Division (RND) TCDB:2.A.60.1.14
   S-glutathionyl-ethacrynic-acid [cytoplasm] + Bicarbonate [cytoplasm] + reverse-triiodthyronine [extracellular space] <=> S-glutathionyl-ethacrynic-acid [extracellular space] + Bicarbonate [extracellular space] + reverse-triiodthyronine [cytoplasm]

1327. Resistance-Nodulation-Cell Division (RND) TCDB:2.A.60.1.14
   Bicarbonate [cytoplasm] + glutathionyl-leuc4 [cytoplasm] + reverse-triiodthyronine [extracellular space] <=> Bicarbonate [extracellular space] + glutathionyl-leuc4 [extracellular space] + reverse-triiodthyronine [cytoplasm]

1328. Resistance-Nodulation-Cell Division (RND) TCDB:2.A.60.1.14
   Bicarbonate [cytoplasm] + S-glutathionyl-2-4-dinitrobenzene [cytoplasm] + reverse-triiodthyronine [extracellular space] <=> Bicarbonate [extracellular space] + S-glutathionyl-2-4-dinitrobenzene [extracellular space] + reverse-triiodthyronine [cytoplasm]

1329. Resistance-Nodulation-Cell Division (RND) TCDB:2.A.60.1.14
   Bicarbonate [cytoplasm] + S-glutathionyl-2-4-dinitrobenzene [cytoplasm] + glycoursodeoxycholate [extracellular space] <=> Bicarbonate [extracellular space] + S-glutathionyl-2-4-dinitrobenzene [extracellular space] + glycoursodeoxycholate [cytoplasm]

1330. Resistance-Nodulation-Cell Division (RND) TCDB:2.A.60.1.14
   S-glutathionyl-ethacrynic-acid [cytoplasm] + Bicarbonate [cytoplasm] + glycoursodeoxycholate [extracellular space] <=> S-glutathionyl-ethacrynic-acid [extracellular space] + Bicarbonate [extracellular space] + glycoursodeoxycholate [cytoplasm]

1331. Resistance-Nodulation-Cell Division (RND) TCDB:2.A.60.1.14
   Bicarbonate [cytoplasm] + glutathionyl-leuc4 [cytoplasm] + glycoursodeoxycholate [extracellular space] <=> Bicarbonate [extracellular space] + glutathionyl-leuc4 [extracellular space] + glycoursodeoxycholate [cytoplasm]

1332. Resistance-Nodulation-Cell Division (RND) TCDB:2.A.60.1.14
   Reduced glutathione [cytoplasm] + Bicarbonate [cytoplasm] + glycoursodeoxycholate [extracellular space] <=> Bicarbonate [extracellular space] + glycoursodeoxycholate [cytoplasm] + glutathionate(1-) [extracellular space]

1333. Resistance-Nodulation-Cell Division (RND) TCDB:2.A.60.1.14
   Reduced glutathione [cytoplasm] + Bicarbonate [cytoplasm] + 3,3',5-triiodo-L-thyronine [extracellular space] <=> Bicarbonate [extracellular space] + glutathionate(1-) [extracellular space] + 3,3',5-triiodo-L-thyronine [cytoplasm]

1334. Resistance-Nodulation-Cell Division (RND) TCDB:2.A.60.1.5
   Reduced glutathione [cytoplasm] + Bicarbonate [cytoplasm] + bis(beta-glucosyluronate)bilirubin [extracellular space] <=> bis(beta-glucosyluronate)bilirubin [cytoplasm] + Bicarbonate [extracellular space] + glutathionate(1-) [extracellular space]

1335. bilirubin beta-diglucuronide transport via bicarbonate countertransport
   Bicarbonate [cytoplasm] + bis(beta-glucosyluronate)bilirubin [extracellular space] <=> bis(beta-glucosyluronate)bilirubin [cytoplasm] + Bicarbonate [extracellular space]

1336. estradiol glucuronide transport via bicarbonate countertransport
   Bicarbonate [cytoplasm] + 17beta-estradiol 3-glucosiduronic acid [extracellular space] <=> Bicarbonate [extracellular space] + 17beta-estradiol 3-glucosiduronic acid [cytoplasm]

1337. T4 transport via bicarbonate countertransport
   L-thyroxine [extracellular space] + Bicarbonate [cytoplasm] <=> Bicarbonate [extracellular space] + L-thyroxine [cytoplasm]

1338. Resistance-Nodulation-Cell Division (RND) TCDB:2.A.60.1.14
   S-glutathionyl-ethacrynic-acid [cytoplasm] + Bicarbonate [cytoplasm] + tauroursodeoxycholate [extracellular space] <=> S-glutathionyl-ethacrynic-acid [extracellular space] + Bicarbonate [extracellular space] + tauroursodeoxycholate [cytoplasm]

1339. Resistance-Nodulation-Cell Division (RND) TCDB:2.A.60.1.14
   Bicarbonate [cytoplasm] + tauroursodeoxycholate [extracellular space] + S-glutathionyl-2-4-dinitrobenzene [cytoplasm] <=> Bicarbonate [extracellular space] + tauroursodeoxycholate [cytoplasm] + S-glutathionyl-2-4-dinitrobenzene [extracellular space]

1340. Resistance-Nodulation-Cell Division (RND) TCDB:2.A.60.1.14
   Reduced glutathione [cytoplasm] + Bicarbonate [cytoplasm] + tauroursodeoxycholate [extracellular space] <=> Bicarbonate [extracellular space] + tauroursodeoxycholate [cytoplasm] + glutathionate(1-) [extracellular space]

1341. Resistance-Nodulation-Cell Division (RND) TCDB:2.A.60.1.14
   Reduced glutathione [cytoplasm] + Bicarbonate [cytoplasm] + bilirubin(2-) [extracellular space] <=> Bicarbonate [extracellular space] + glutathionate(1-) [extracellular space] + bilirubin(2-) [cytoplasm]

1342. Resistance-Nodulation-Cell Division (RND) TCDB:2.A.60.1.14
   S-glutathionyl-ethacrynic-acid [cytoplasm] + Bicarbonate [cytoplasm] + bilirubin(2-) [extracellular space] <=> S-glutathionyl-ethacrynic-acid [extracellular space] + Bicarbonate [extracellular space] + bilirubin(2-) [cytoplasm]

1343. Resistance-Nodulation-Cell Division (RND) TCDB:2.A.60.1.14
   S-glutathionyl-ethacrynic-acid [cytoplasm] + Bicarbonate [cytoplasm] + taurocholic acid [extracellular space] <=> S-glutathionyl-ethacrynic-acid [extracellular space] + Bicarbonate [extracellular space] + taurocholic acid [cytoplasm]

1344. Resistance-Nodulation-Cell Division (RND) TCDB:2.A.60.1.14
   S-glutathionyl-ethacrynic-acid [cytoplasm] + Bicarbonate [cytoplasm] + sulfochenodeoxycholate [extracellular space] <=> S-glutathionyl-ethacrynic-acid [extracellular space] + Bicarbonate [extracellular space] + sulfochenodeoxycholate [cytoplasm]

1345. Resistance-Nodulation-Cell Division (RND) TCDB:2.A.60.1.14
   sulfoglycolithocholate(2-) [extracellular space] + S-glutathionyl-ethacrynic-acid [cytoplasm] + Bicarbonate [cytoplasm] <=> sulfoglycolithocholate(2-) [cytoplasm] + S-glutathionyl-ethacrynic-acid [extracellular space] + Bicarbonate [extracellular space]

1346. Resistance-Nodulation-Cell Division (RND) TCDB:2.A.60.1.14
   sulfoglycolithocholate(2-) [extracellular space] + Bicarbonate [cytoplasm] + S-glutathionyl-2-4-dinitrobenzene [cytoplasm] <=> sulfoglycolithocholate(2-) [cytoplasm] + Bicarbonate [extracellular space] + S-glutathionyl-2-4-dinitrobenzene [extracellular space]

1347. Resistance-Nodulation-Cell Division (RND) TCDB:2.A.60.1.14
   sulfoglycolithocholate(2-) [extracellular space] + Bicarbonate [cytoplasm] + glutathionyl-leuc4 [cytoplasm] <=> sulfoglycolithocholate(2-) [cytoplasm] + Bicarbonate [extracellular space] + glutathionyl-leuc4 [extracellular space]

1348. Resistance-Nodulation-Cell Division (RND) TCDB:2.A.60.1.14
   sulfoglycolithocholate(2-) [extracellular space] + Reduced glutathione [cytoplasm] + Bicarbonate [cytoplasm] <=> sulfoglycolithocholate(2-) [cytoplasm] + Bicarbonate [extracellular space] + glutathionate(1-) [extracellular space]

1349. Resistance-Nodulation-Cell Division (RND) TCDB:2.A.60.1.14
   L-thyroxine [extracellular space] + Reduced glutathione [cytoplasm] + Bicarbonate [cytoplasm] <=> Bicarbonate [extracellular space] + L-thyroxine [cytoplasm] + glutathionate(1-) [extracellular space]

1350. Resistance-Nodulation-Cell Division (RND) TCDB:2.A.60.1.14
   Reduced glutathione [cytoplasm] + Bicarbonate [cytoplasm] + Cholate [extracellular space] <=> Cholate [cytoplasm] + Bicarbonate [extracellular space] + glutathionate(1-) [extracellular space]

1351. Resistance-Nodulation-Cell Division (RND) TCDB:2.A.60.1.14
   S-glutathionyl-ethacrynic-acid [cytoplasm] + Bicarbonate [cytoplasm] + Cholate [extracellular space] <=> S-glutathionyl-ethacrynic-acid [extracellular space] + Cholate [cytoplasm] + Bicarbonate [extracellular space]

1352. Resistance-Nodulation-Cell Division (RND) TCDB:2.A.60.1.14
   S-glutathionyl-ethacrynic-acid [cytoplasm] + Bicarbonate [cytoplasm] + 2-[(4R)-4-[(1S,2S,5R,7R,10R,11S,14R,15R)-2,15-dimethyl-5-(sulfonatooxy)tetracyclo[8.7.0.0^{2,7}.0^{11,15}]heptadecan-14-yl]pentanamido]ethane-1-sulfonate [extracellular space] <=> S-glutathionyl-ethacrynic-acid [extracellular space] + Bicarbonate [extracellular space] + 2-[(4R)-4-[(1S,2S,5R,7R,10R,11S,14R,15R)-2,15-dimethyl-5-(sulfonatooxy)tetracyclo[8.7.0.0^{2,7}.0^{11,15}]heptadecan-14-yl]pentanamido]ethane-1-sulfonate [cytoplasm]

1353. Resistance-Nodulation-Cell Division (RND) TCDB:2.A.60.1.14
   Bicarbonate [cytoplasm] + 2-[(4R)-4-[(1S,2S,5R,7R,10R,11S,14R,15R)-2,15-dimethyl-5-(sulfonatooxy)tetracyclo[8.7.0.0^{2,7}.0^{11,15}]heptadecan-14-yl]pentanamido]ethane-1-sulfonate [extracellular space] + glutathionyl-leuc4 [cytoplasm] <=> Bicarbonate [extracellular space] + 2-[(4R)-4-[(1S,2S,5R,7R,10R,11S,14R,15R)-2,15-dimethyl-5-(sulfonatooxy)tetracyclo[8.7.0.0^{2,7}.0^{11,15}]heptadecan-14-yl]pentanamido]ethane-1-sulfonate [cytoplasm] + glutathionyl-leuc4 [extracellular space]

1354. Resistance-Nodulation-Cell Division (RND) TCDB:2.A.60.1.14
   Bicarbonate [cytoplasm] + 2-[(4R)-4-[(1S,2S,5R,7R,10R,11S,14R,15R)-2,15-dimethyl-5-(sulfonatooxy)tetracyclo[8.7.0.0^{2,7}.0^{11,15}]heptadecan-14-yl]pentanamido]ethane-1-sulfonate [extracellular space] + S-glutathionyl-2-4-dinitrobenzene [cytoplasm] <=> Bicarbonate [extracellular space] + 2-[(4R)-4-[(1S,2S,5R,7R,10R,11S,14R,15R)-2,15-dimethyl-5-(sulfonatooxy)tetracyclo[8.7.0.0^{2,7}.0^{11,15}]heptadecan-14-yl]pentanamido]ethane-1-sulfonate [cytoplasm] + S-glutathionyl-2-4-dinitrobenzene [extracellular space]

1355. Resistance-Nodulation-Cell Division (RND) TCDB:2.A.60.1.14
   Reduced glutathione [cytoplasm] + Bicarbonate [cytoplasm] + 2-[(4R)-4-[(1S,2S,5R,7R,10R,11S,14R,15R)-2,15-dimethyl-5-(sulfonatooxy)tetracyclo[8.7.0.0^{2,7}.0^{11,15}]heptadecan-14-yl]pentanamido]ethane-1-sulfonate [extracellular space] <=> Bicarbonate [extracellular space] + 2-[(4R)-4-[(1S,2S,5R,7R,10R,11S,14R,15R)-2,15-dimethyl-5-(sulfonatooxy)tetracyclo[8.7.0.0^{2,7}.0^{11,15}]heptadecan-14-yl]pentanamido]ethane-1-sulfonate [cytoplasm] + glutathionate(1-) [extracellular space]

1356. Resistance-Nodulation-Cell Division (RND) TCDB:2.A.60.1.14
   glycocholate [extracellular space] + Reduced glutathione [cytoplasm] + Bicarbonate [cytoplasm] <=> Bicarbonate [extracellular space] + glutathionate(1-) [extracellular space] + glycocholic acid [cytoplasm]

1357. glycocholate transport via bicarbonate countertransport
   glycocholate [extracellular space] + Bicarbonate [cytoplasm] <=> Bicarbonate [extracellular space] + glycocholic acid [cytoplasm]

1358. Resistance-Nodulation-Cell Division (RND) TCDB:2.A.60.1.14
   glycocholate [extracellular space] + Bicarbonate [cytoplasm] + glutathionyl-leuc4 [cytoplasm] <=> Bicarbonate [extracellular space] + glutathionyl-leuc4 [extracellular space] + glycocholic acid [cytoplasm]

1359. Resistance-Nodulation-Cell Division (RND) TCDB:2.A.60.1.14
   Bicarbonate [cytoplasm] + taurochenodeoxycholic acid [extracellular space] + glutathionyl-leuc4 [cytoplasm] <=> Bicarbonate [extracellular space] + glutathionyl-leuc4 [extracellular space] + taurochenodeoxycholic acid [cytoplasm]

1360. Resistance-Nodulation-Cell Division (RND) TCDB:2.A.60.1.14
   Bicarbonate [cytoplasm] + sulfochenodeoxycholate [extracellular space] + glutathionyl-leuc4 [cytoplasm] <=> Bicarbonate [extracellular space] + glutathionyl-leuc4 [extracellular space] + sulfochenodeoxycholate [cytoplasm]

1361. Resistance-Nodulation-Cell Division (RND) TCDB:2.A.60.1.14
   Bicarbonate [cytoplasm] + glutathionyl-leuc4 [cytoplasm] + taurocholic acid [extracellular space] <=> Bicarbonate [extracellular space] + glutathionyl-leuc4 [extracellular space] + taurocholic acid [cytoplasm]

1362. Resistance-Nodulation-Cell Division (RND) TCDB:2.A.60.1.14
   Bicarbonate [cytoplasm] + Cholate [extracellular space] + glutathionyl-leuc4 [cytoplasm] <=> Cholate [cytoplasm] + Bicarbonate [extracellular space] + glutathionyl-leuc4 [extracellular space]

1363. Resistance-Nodulation-Cell Division (RND) TCDB:2.A.60.1.14
   chenodeoxycholate [extracellular space] + Bicarbonate [cytoplasm] + glutathionyl-leuc4 [cytoplasm] <=> chenodeoxycholate [cytoplasm] + Bicarbonate [extracellular space] + glutathionyl-leuc4 [extracellular space]

1364. Resistance-Nodulation-Cell Division (RND) TCDB:2.A.60.1.14
   S-glutathionyl-ethacrynic-acid [cytoplasm] + chenodeoxycholate [extracellular space] + Bicarbonate [cytoplasm] <=> S-glutathionyl-ethacrynic-acid [extracellular space] + chenodeoxycholate [cytoplasm] + Bicarbonate [extracellular space]

1365. Resistance-Nodulation-Cell Division (RND) TCDB:2.A.60.1.14
   chenodeoxycholate [extracellular space] + Bicarbonate [cytoplasm] + S-glutathionyl-2-4-dinitrobenzene [cytoplasm] <=> chenodeoxycholate [cytoplasm] + Bicarbonate [extracellular space] + S-glutathionyl-2-4-dinitrobenzene [extracellular space]

1366. RE1835, EC 3.1.2.27
   chenodeoxycholoyl-CoA(4-) + H2O <=> chenodeoxycholate + H+ + CoA  (cytoplasm)

1367. Chenodeoxycholate:CoA ligase (AMP-forming) Bile acid biosynthesis EC:6.2.1.7, EC 6.2.1.3
   chenodeoxycholate + ATP(4-) + CoA <=> AMP + Diphosphate + chenodeoxycholoyl-CoA(4-)  (cytoplasm)

1368. glycine N-choloyltransferase EC:2.3.1.65
   Glycine + chenodeoxycholoyl-CoA(4-) <=> glycochenodeoxycholic acid + CoA  (cytoplasm)

1369. RE1845, EC 2.3.1.65
   chenodeoxycholoyl-CoA(4-) + Taurine <=> taurochenodeoxycholic acid + CoA  (cytoplasm)

1370. Resistance-Nodulation-Cell Division (RND) TCDB:2.A.60.1.14
   Bicarbonate [cytoplasm] + taurochenodeoxycholic acid [extracellular space] + S-glutathionyl-2-4-dinitrobenzene [cytoplasm] <=> Bicarbonate [extracellular space] + S-glutathionyl-2-4-dinitrobenzene [extracellular space] + taurochenodeoxycholic acid [cytoplasm]

1371. Resistance-Nodulation-Cell Division (RND) TCDB:2.A.60.1.14
   Bicarbonate [cytoplasm] + sulfochenodeoxycholate [extracellular space] + S-glutathionyl-2-4-dinitrobenzene [cytoplasm] <=> Bicarbonate [extracellular space] + sulfochenodeoxycholate [cytoplasm] + S-glutathionyl-2-4-dinitrobenzene [extracellular space]

1372. Resistance-Nodulation-Cell Division (RND) TCDB:2.A.60.1.14
   Bicarbonate [cytoplasm] + S-glutathionyl-2-4-dinitrobenzene [cytoplasm] + taurocholic acid [extracellular space] <=> Bicarbonate [extracellular space] + S-glutathionyl-2-4-dinitrobenzene [extracellular space] + taurocholic acid [cytoplasm]

1373. Resistance-Nodulation-Cell Division (RND) TCDB:2.A.60.1.14
   Bicarbonate [cytoplasm] + Cholate [extracellular space] + S-glutathionyl-2-4-dinitrobenzene [cytoplasm] <=> Cholate [cytoplasm] + Bicarbonate [extracellular space] + S-glutathionyl-2-4-dinitrobenzene [extracellular space]

1374. Resistance-Nodulation-Cell Division (RND) TCDB:2.A.60.1.14
   glycocholate [extracellular space] + Bicarbonate [cytoplasm] + S-glutathionyl-2-4-dinitrobenzene [cytoplasm] <=> Bicarbonate [extracellular space] + S-glutathionyl-2-4-dinitrobenzene [extracellular space] + glycocholic acid [cytoplasm]

1375. Resistance-Nodulation-Cell Division (RND) TCDB:2.A.60.1.14
   Bicarbonate [cytoplasm] + S-glutathionyl-2-4-dinitrobenzene [cytoplasm] + prostaglandin E2(1-) [extracellular space] <=> Bicarbonate [extracellular space] + S-glutathionyl-2-4-dinitrobenzene [extracellular space] + prostaglandin E2(1-) [cytoplasm]

1376. Resistance-Nodulation-Cell Division (RND) TCDB:2.A.60.1.5
   Bicarbonate [cytoplasm] + S-glutathionyl-2-4-dinitrobenzene [cytoplasm] + arachidonate [extracellular space] <=> Bicarbonate [extracellular space] + S-glutathionyl-2-4-dinitrobenzene [extracellular space] + arachidonate [cytoplasm]

1377. Resistance-Nodulation-Cell Division (RND) TCDB:2.A.60.1.14
   Bicarbonate [cytoplasm] + S-glutathionyl-2-4-dinitrobenzene [cytoplasm] + 3,3',5-triiodo-L-thyronine [extracellular space] <=> Bicarbonate [extracellular space] + S-glutathionyl-2-4-dinitrobenzene [extracellular space] + 3,3',5-triiodo-L-thyronine [cytoplasm]

1378. Resistance-Nodulation-Cell Division (RND) TCDB:2.A.60.1.14
   Bicarbonate [cytoplasm] + S-glutathionyl-2-4-dinitrobenzene [cytoplasm] + bilirubin(2-) [extracellular space] <=> Bicarbonate [extracellular space] + S-glutathionyl-2-4-dinitrobenzene [extracellular space] + bilirubin(2-) [cytoplasm]

1379. Resistance-Nodulation-Cell Division (RND) TCDB:2.A.60.1.14
   L-thyroxine [extracellular space] + Bicarbonate [cytoplasm] + S-glutathionyl-2-4-dinitrobenzene [cytoplasm] <=> Bicarbonate [extracellular space] + L-thyroxine [cytoplasm] + S-glutathionyl-2-4-dinitrobenzene [extracellular space]

1380. Resistance-Nodulation-Cell Division (RND) TCDB:2.A.60.1.14
   glycocholate [extracellular space] + S-glutathionyl-ethacrynic-acid [cytoplasm] + Bicarbonate [cytoplasm] <=> S-glutathionyl-ethacrynic-acid [extracellular space] + Bicarbonate [extracellular space] + glycocholic acid [cytoplasm]

1381. Resistance-Nodulation-Cell Division (RND) TCDB:2.A.60.1.14
   S-glutathionyl-ethacrynic-acid [cytoplasm] + Bicarbonate [cytoplasm] + prostaglandin E2(1-) [extracellular space] <=> S-glutathionyl-ethacrynic-acid [extracellular space] + Bicarbonate [extracellular space] + prostaglandin E2(1-) [cytoplasm]

1382. Resistance-Nodulation-Cell Division (RND) TCDB:2.A.60.1.14
   S-glutathionyl-ethacrynic-acid [cytoplasm] + Bicarbonate [cytoplasm] + 3,3',5-triiodo-L-thyronine [extracellular space] <=> S-glutathionyl-ethacrynic-acid [extracellular space] + Bicarbonate [extracellular space] + 3,3',5-triiodo-L-thyronine [cytoplasm]

1383. Resistance-Nodulation-Cell Division (RND) TCDB:2.A.60.1.14
   L-thyroxine [extracellular space] + S-glutathionyl-ethacrynic-acid [cytoplasm] + Bicarbonate [cytoplasm] <=> S-glutathionyl-ethacrynic-acid [extracellular space] + Bicarbonate [extracellular space] + L-thyroxine [cytoplasm]

1384. Resistance-Nodulation-Cell Division (RND) TCDB:2.A.60.1.14
   Reduced glutathione [cytoplasm] + Bicarbonate [cytoplasm] + taurocholic acid [extracellular space] <=> Bicarbonate [extracellular space] + taurocholic acid [cytoplasm] + glutathionate(1-) [extracellular space]

1385. Resistance-Nodulation-Cell Division (RND) TCDB:2.A.60.1.14
   Reduced glutathione [cytoplasm] + Bicarbonate [cytoplasm] + taurochenodeoxycholic acid [extracellular space] <=> Bicarbonate [extracellular space] + taurochenodeoxycholic acid [cytoplasm] + glutathionate(1-) [extracellular space]

1386. Resistance-Nodulation-Cell Division (RND) TCDB:2.A.60.1.14
   lithocholate [extracellular space] + Reduced glutathione [cytoplasm] + Bicarbonate [cytoplasm] <=> Bicarbonate [extracellular space] + glutathionate(1-) [extracellular space] + lithocholate [cytoplasm]

1387. RE2637
   ATP(4-) + Taurine + lithocholate <=> AMP + 2 H+ + Diphosphate + taurolithocholate + CoA  (cytoplasm)

1388. Resistance-Nodulation-Cell Division (RND) TCDB:2.A.60.1.14
   Reduced glutathione [cytoplasm] + Bicarbonate [cytoplasm] + taurolithocholate [extracellular space] <=> Bicarbonate [extracellular space] + taurolithocholate [cytoplasm] + glutathionate(1-) [extracellular space]

1389. Resistance-Nodulation-Cell Division (RND) TCDB:2.A.60.1.14
   Reduced glutathione [cytoplasm] + Bicarbonate [cytoplasm] + ursodeoxycholate [extracellular space] <=> Bicarbonate [extracellular space] + glutathionate(1-) [extracellular space] + ursodeoxycholate [cytoplasm]

1390. Resistance-Nodulation-Cell Division (RND) TCDB:2.A.60.1.5
   leukotriene E4(1-) [extracellular space] + Reduced glutathione [cytoplasm] + Bicarbonate [cytoplasm] <=> Bicarbonate [extracellular space] + leukotriene E4(1-) [cytoplasm] + glutathionate(1-) [extracellular space]

1391. Resistance-Nodulation-Cell Division (RND) TCDB:2.A.60.1.5
   Reduced glutathione [cytoplasm] + Bicarbonate [cytoplasm] + mono(glucosyluronic acid)bilirubin [extracellular space] <=> Bicarbonate [extracellular space] + mono(glucosyluronic acid)bilirubin [cytoplasm] + glutathionate(1-) [extracellular space]

1392. bilirubin monoglucuronide transport via bicarbonate countertransport
   Bicarbonate [cytoplasm] + mono(glucosyluronic acid)bilirubin [extracellular space] <=> Bicarbonate [extracellular space] + mono(glucosyluronic acid)bilirubin [cytoplasm]

1393. taurocholate transport via bicarbonate countertransport
   Bicarbonate [cytoplasm] + taurocholic acid [extracellular space] <=> Bicarbonate [extracellular space] + taurocholic acid [cytoplasm]

1394. leukotriene C4 transport via bicarbonate countertransport
   Bicarbonate [cytoplasm] + leukotriene C4(2-) [extracellular space] <=> Bicarbonate [extracellular space] + leukotriene C4(2-) [cytoplasm]

1395. Resistance-Nodulation-Cell Division (RND) TCDB:2.A.60.1.14
   Bicarbonate [cytoplasm] + glutathionyl-leuc4 [cytoplasm] + prostaglandin E2(1-) [extracellular space] <=> Bicarbonate [extracellular space] + glutathionyl-leuc4 [extracellular space] + prostaglandin E2(1-) [cytoplasm]

1396. Resistance-Nodulation-Cell Division (RND) TCDB:2.A.60.1.5
   Bicarbonate [cytoplasm] + glutathionyl-leuc4 [cytoplasm] + arachidonate [extracellular space] <=> Bicarbonate [extracellular space] + glutathionyl-leuc4 [extracellular space] + arachidonate [cytoplasm]